One subsystem of b2276_del (aarthi31/MetQuest-OLD), a genome-scale metabolic model of Escherichia coli str. K-12 substr. MG1655: 16 reactions and 17 genes.
The model file names no subsystems; reactions are grouped by the subsystem or pathway that their identifiers have in BiGG, VMH, KEGG or MetaCyc, so a group may be only a fragment of its pathway.

reaction | equation | compartment | EC | gene rule | PMID
aspartate kinase | L Aspartate + ATP <-> 4 Phospho L aspartate + ADP | cytosol | 2.7.2.4 | thrA [b0002] or metL [b3940] or lysC [b4024] | -
aspartate semialdehyde dehydrogenase | L Aspartate 4 semialdehyde + NADP+ + Phosphate <-> 4 Phospho L aspartate + H + Nicotinamide adenine dinucleotide phosphate reduced | cytosol | 1.2.1.11 | asd [b3433] | -
L allo threonine dehydrogenase | L Allo threonine + NADP+ <-> L 2 Amino 3 oxobutanoate + H + Nicotinamide adenine dinucleotide phosphate reduced | cytosol | 1.1.1.381 | ydfG [b1539] | -
L 2 amino 3 oxobutanoate decarboxylation spontaneous | L 2 Amino 3 oxobutanoate + H -> Aminoacetone + CO2 | cytosol | 1.1.1.381 | none (spontaneous) | -
homoserine dehydrogenase NADPH | L Homoserine + NADP+ <-> L Aspartate 4 semialdehyde + H + Nicotinamide adenine dinucleotide phosphate reduced | cytosol | 1.1.1.3 | metL [b3940] or thrA [b0002] | -
dihydrodipicolinate synthase | L Aspartate 4 semialdehyde + Pyruvate -> 2 3 Dihydrodipicolinate + 2 H2O + H | cytosol | - | dapA [b2478] | -
dihydrodipicolinate reductase NADPH | 2 3 Dihydrodipicolinate + H + Nicotinamide adenine dinucleotide phosphate reduced -> NADP+ + 2 3 4 5 Tetrahydrodipicolinate | cytosol | 1.3.1.26 | dapB [b0031] | -
tetrahydrodipicolinate succinylase | H2O + Succinyl CoA + 2 3 4 5 Tetrahydrodipicolinate -> CoA + N Succinyl 2 L amino 6 oxoheptanedioate | cytosol | 2.3.1.117 | dapD [b0166] | -
succinyldiaminopimelate transaminase | 2 Oxoglutarate + N Succinyl LL 2 6 diaminoheptanedioate <-> L Glutamate + N Succinyl 2 L amino 6 oxoheptanedioate | cytosol | 2.6.1.17 | argD [b3359] | -
homoserine kinase | ATP + L Homoserine -> ADP + H + O Phospho L homoserine | cytosol | 2.7.1.39 | thrB [b0003] | -
threonine synthase | H2O + O Phospho L homoserine -> Phosphate + L Threonine | cytosol | 4.2.3.1 | thrC [b0004] | -
phospho L threonine phosphatase periplasmic | H2O + L Threonine O 3 phosphate -> Phosphate + L Threonine | periplasm | 3.1.3 | aphA [b4055] | -
succinyl diaminopimelate desuccinylase | H2O + N Succinyl LL 2 6 diaminoheptanedioate -> LL 2 6 Diaminoheptanedioate + Succinate | cytosol | 3.5.1.18 | dapE [b2472] | -
diaminopimelate epimerase | LL 2 6 Diaminoheptanedioate <-> meso 2 6 Diaminoheptanedioate | cytosol | 5.1.1.7 | dapF [b3809] | -
diaminopimelate decarboxylase | meso 2 6 Diaminoheptanedioate + H -> CO2 + L Lysine | cytosol | 4.1.1.20 | lysA [b2838] | -
lysine decarboxylase | H + L Lysine -> 1 5 Diaminopentane + CO2 | cytosol | 4.1.1.18 | ldcC [b0186] or cadA [b4131] | -

Genes: asd, thrA, metL, lysC, ydfG, lysA, dapF, dapB, dapA, thrB, ldcC, cadA, aphA, dapE, argD, dapD, thrC

Subsystem: Threonine and Lysine Metabolism